One subsystem of AGORA2 Staphylococcus hominis subsp hominis C80, a genome-scale metabolic model of Staphylococcus hominis subsp hominis C80, version 2.01: 9 reactions and 7 genes.

1. 5aizc decarboxylase, EC 4.1.1.21
   5-amino-1-(5-phospho-D-ribosyl)imidazole-4-carboxylate + proton → 5-amino-1-(5-phospho-D-ribosyl)imidazole + Carbon dioxide  (cytosol)
   Genes: (g.1455.peg.883 and g.1455.peg.314) or g.1455.peg.883 or g.1455.peg.314
   MetaNetX MNXR81638

2. adenosine hydrolase, EC 3.2.2.8
   Adenosine + Water → Adenine + D-ribose  (cytosol)
   Genes: g.1455.peg.981 or g.1455.peg.1521
   MetaNetX MNXR68287

3. Purine-Nucleoside Phosphorylase (Deoxyadenosine), EC 2.4.2.1
   2-deoxyadenosine + hydrogenphosphate ⇌ 2-Deoxy-D-ribose 1-phosphate + Adenine  (cytosol)
   Genes: g.1455.peg.1037
   Rhea 27745; KEGG R02557; MetaNetX MNXR103344

4. Purine-Nucleoside Phosphorylase (Deoxyguanosine), EC 2.4.2.1, 2.4.2.4
   Deoxyguanosine + hydrogenphosphate ⇌ 2-Deoxy-D-ribose 1-phosphate + Guanine  (cytosol)
   Genes: g.1455.peg.1037
   Rhea 27741; KEGG R01969; MetaNetX MNXR103346

5. Purine-Nucleoside Phosphorylase (Deoxyinosine), EC 2.4.2.1, 2.4.2.4
   Deoxyinosine + hydrogenphosphate ⇌ 2-Deoxy-D-ribose 1-phosphate + Hypoxanthine  (cytosol)
   Genes: g.1455.peg.1037
   Rhea 27753; KEGG R02748; MetaNetX MNXR103348

6. Purine-Nucleoside Phosphorylase (Inosine), EC 2.4.2.1, 2.4.2.15
   Inosine + hydrogenphosphate ⇌ Hypoxanthine + alpha-D-Ribose 1-phosphate  (cytosol)
   Genes: g.1455.peg.1037
   Rhea 27649; KEGG R01863; MetaNetX MNXR103347

7. Purine-Nucleoside Phosphorylase (Guanosine), EC 2.4.2.1, 2.4.2.15
   Guanosine + hydrogenphosphate ⇌ Guanine + alpha-D-Ribose 1-phosphate  (cytosol)
   Genes: g.1455.peg.1037
   Rhea 13236; KEGG R02147; MetaNetX MNXR103345

8. 5-Nucleotidase (IMP), EC 3.1.3.5, 3.1.3.99
   Water + IMP → Inosine + hydrogenphosphate  (cytosol)
   Genes: g.1455.peg.140
   Rhea 27721; KEGG R01126; MetaNetX MNXR102030

9. xanthine phosphoribosyltransferase, EC 2.4.2.22, 2.4.2.8
   5-Phospho-alpha-D-ribose 1-diphosphate + Xanthine → Diphosphate + Xanthosine 5-phosphate  (cytosol)
   Genes: 435837.3.38.peg
   KEGG R02142; MetaNetX MNXR105243

Genes: g.1455.peg.883, g.1455.peg.314, g.1455.peg.981, g.1455.peg.1521, g.1455.peg.140, g.1455.peg.1037, 435837.3.38.peg

Subsystem: Purine catabolism